One subsystem of Path2Models BMID000000142442, a genome-scale metabolic model of Bacillus anthracis str. H9401: 3 reactions and 5 genes.
The model assigns no subsystems; reactions are grouped by the KEGG pathway of their KEGG reaction, so a group may be only a fragment of its pathway. Arrows are two-way because the pipeline did not curate directions.

reaction | equation | compartment | EC | gene rule | PMID
trans-3-Chloro-2-propene-1-ol:NAD+ oxidoreductase | H(+) + NADH(2-) + trans-3-Chloroallyl aldehyde <=> 3-chloroprop-2-en-1-ol + NAD(+) | intracellular | 1.1.1.1 | H9401_2153 or H9401_2986 or H9401_4388 | -
cis-3-chloro-2-propene-1-ol:NAD+ oxidoreductase | H(+) + NADH(2-) + cis-3-Chloroallyl aldehyde <=> cis-3-chloroprop-2-en-1-ol + NAD(+) | intracellular | 1.1.1.1 | H9401_2153 or H9401_2986 or H9401_4388 | -
Chloroacetic acid halidohydrolase | H(+) + glycolate + Cl(-) <=> chloroacetate + H2O | intracellular | 3.8.1.10, 3.8.1.2, 3.8.1.3, 3.8.1.9 | H9401_3229 or H9401_5400 | -

Genes: H9401_2153, H9401_2986, H9401_4388, H9401_3229, H9401_5400

Subsystem: Chloroalkane and chloroalkene degradation